EC_HMR (SysBioChalmers/EnzymeConstrained_humanModels): Pool reactions (part 2 of 2)
Organism: Homo sapiens
41 reactions and 8 genes.
The model file names no subsystems; reactions are grouped by the subsystem or pathway that their identifiers have in BiGG, VMH, KEGG or MetaCyc, so a group may be only a fragment of its pathway.

- 0.0005 1-acylglycerol-3P-10,13,16,19-doco + 0.0005 1-acylglycerol-3P-10,13,16-docosa + 0.0005 1-acylglycerol-3P-10-heptade + 0.0005 1-acylglycerol-3P-11,14,17-eico + 0.0005 1-acylglycerol-3P-11,14-eicosa + 0.0005 1-acylglycerol-3P-11-docose + 0.0005 1-acylglycerol-3P-11-eico + 0.0005 1-acylglycerol-3P-12,15,18,21-tetra + 0.0005 1-acylglycerol-3P-13,16,19-doco + 0.0005 1-acylglycerol-3P-13,16-docosa + 0.0005 1-acylglycerol-3P-13-docose + 0.0005 1-acylglycerol-3P-13-eicose + 0.0005 1-acylglycerol-3P-13-octade + 0.0005 1-acylglycerol-3P-15-tetra + 0.0269 1-acylglycerol-3P-4,7,10,13,16,19-doco + 0.0124 1-acylglycerol-3P-4,7,10,13,16-docosa + 0.0043 1-acylglycerol-3P-5,8,11,14,17-eico + 0.0005 1-acylglycerol-3P-5,8,11-eico + 0.0005 1-acylglycerol-3P-5-tetrade + 0.0005 1-acylglycerol-3P-6,9,12,15,18,21-tetra + 0.0005 1-acylglycerol-3P-6,9,12,15,18-tetraco + 0.0027 1-acylglycerol-3P-6,9,12,15-octa + 0.0005 1-acylglycerol-3P-6,9-octa + 0.0101 1-acylglycerol-3P-7,10,13,16,19-docosa + 0.0031 1-acylglycerol-3P-7,10,13,16-docosa + 0.0053 1-acylglycerol-3P-7-hexade + 0.0005 1-acylglycerol-3P-7-octade + 0.0005 1-acylglycerol-3P-7-tetrade + 0.0179 1-acylglycerol-3P-8,11,14,17-eico + 0.0005 1-acylglycerol-3P-8,11-eico + 0.0005 1-acylglycerol-3P-9,12,15,18,21-tetra + 0.0005 1-acylglycerol-3P-9,12,15,18-tetraco + 0.0005 1-acylglycerol-3P-9-eicose + 0.0005 1-acylglycerol-3P-9-heptade + 0.0005 1-acylglycerol-3P-9-octade + 0.0005 1-acylglycerol-3P-9-tetrade + 0.2118 1-acylglycerol-3P-arach + 0.0266 1-acylglycerol-3P-cis-vac + 0.0228 1-acylglycerol-3P-dihomo-gamma + 0.0005 1-acylglycerol-3P-docosa + 0.0005 1-acylglycerol-3P-eico + 0.0012 1-acylglycerol-3P-gamma-lin + 0.0005 1-acylglycerol-3P-heneico + 0.0005 1-acylglycerol-3P-heptade + 0.0005 1-acylglycerol-3P-hexacosa + 0.0005 1-acylglycerol-3P-hexecose + 0.0005 1-acylglycerol-3P-laur + 0.0678 1-acylglycerol-3P-lin + 0.0019 1-acylglycerol-3P-linolen + 0.0056 1-acylglycerol-3P-myrist + 0.0005 1-acylglycerol-3P-nanode + 0.136 1-acylglycerol-3P-ol + 0.0678 1-acylglycerol-3P-palm + 0.0005 1-acylglycerol-3P-palmn + 0.0005 1-acylglycerol-3P-pentade + 0.3553 1-acylglycerol-3P-stea + 0.0005 1-acylglycerol-3P-tetraco + 0.0005 1-acylglycerol-3P-trico + 0.0005 1-acylglycerol-3P-tridec -> 1-acylglycerol-3P-LD-PI pool in the cytosol. HMR_0559, no gene assigned.
- 0.002 1-acylglycerol-3P-10,13,16,19-doco + 0.002 1-acylglycerol-3P-10,13,16-docosa + 0.002 1-acylglycerol-3P-10-heptade + 0.002 1-acylglycerol-3P-11,14,17-eico + 0.002 1-acylglycerol-3P-11,14-eicosa + 0.002 1-acylglycerol-3P-11-docose + 0.002 1-acylglycerol-3P-11-eico + 0.002 1-acylglycerol-3P-12,15,18,21-tetra + 0.002 1-acylglycerol-3P-13,16,19-doco + 0.002 1-acylglycerol-3P-13,16-docosa + 0.002 1-acylglycerol-3P-13-docose + 0.002 1-acylglycerol-3P-13-eicose + 0.002 1-acylglycerol-3P-13-octade + 0.002 1-acylglycerol-3P-15-tetra + 0.003 1-acylglycerol-3P-4,7,10,13,16,19-doco + 0.002 1-acylglycerol-3P-4,7,10,13,16-docosa + 0.0068 1-acylglycerol-3P-5,8,11,14,17-eico + 0.002 1-acylglycerol-3P-5,8,11-eico + 0.002 1-acylglycerol-3P-5-tetrade + 0.002 1-acylglycerol-3P-6,9,12,15,18,21-tetra + 0.002 1-acylglycerol-3P-6,9,12,15,18-tetraco + 0.002 1-acylglycerol-3P-6,9,12,15-octa + 0.002 1-acylglycerol-3P-6,9-octa + 0.002 1-acylglycerol-3P-7,10,13,16,19-docosa + 0.002 1-acylglycerol-3P-7,10,13,16-docosa + 0.0358 1-acylglycerol-3P-7-hexade + 0.002 1-acylglycerol-3P-7-octade + 0.002 1-acylglycerol-3P-7-tetrade + 0.002 1-acylglycerol-3P-8,11,14,17-eico + 0.002 1-acylglycerol-3P-8,11-eico + 0.002 1-acylglycerol-3P-9,12,15,18,21-tetra + 0.002 1-acylglycerol-3P-9,12,15,18-tetraco + 0.002 1-acylglycerol-3P-9-eicose + 0.002 1-acylglycerol-3P-9-heptade + 0.002 1-acylglycerol-3P-9-octade + 0.002 1-acylglycerol-3P-9-tetrade + 0.0136 1-acylglycerol-3P-arach + 0.0453 1-acylglycerol-3P-cis-vac + 0.002 1-acylglycerol-3P-dihomo-gamma + 0.002 1-acylglycerol-3P-docosa + 0.002 1-acylglycerol-3P-eico + 0.002 1-acylglycerol-3P-gamma-lin + 0.002 1-acylglycerol-3P-heneico + 0.002 1-acylglycerol-3P-heptade + 0.002 1-acylglycerol-3P-hexacosa + 0.002 1-acylglycerol-3P-hexecose + 0.002 1-acylglycerol-3P-laur + 0.025 1-acylglycerol-3P-lin + 0.0075 1-acylglycerol-3P-linolen + 0.011 1-acylglycerol-3P-myrist + 0.002 1-acylglycerol-3P-nanode + 0.061 1-acylglycerol-3P-ol + 0.557 1-acylglycerol-3P-palm + 0.002 1-acylglycerol-3P-palmn + 0.002 1-acylglycerol-3P-pentade + 0.138 1-acylglycerol-3P-stea + 0.002 1-acylglycerol-3P-tetraco + 0.002 1-acylglycerol-3P-trico + 0.002 1-acylglycerol-3P-tridec -> 1-acylglycerol-3P-LD-SM pool in the cytosol. HMR_0560, no gene assigned.
- 0.0001 1-acylglycerol-3P-10,13,16,19-doco + 0.0001 1-acylglycerol-3P-10,13,16-docosa + 0.0001 1-acylglycerol-3P-10-heptade + 0.0001 1-acylglycerol-3P-11,14,17-eico + 0.0001 1-acylglycerol-3P-11,14-eicosa + 0.0001 1-acylglycerol-3P-11-docose + 0.0001 1-acylglycerol-3P-11-eico + 0.0001 1-acylglycerol-3P-12,15,18,21-tetra + 0.0001 1-acylglycerol-3P-13,16,19-doco + 0.0001 1-acylglycerol-3P-13,16-docosa + 0.0001 1-acylglycerol-3P-13-docose + 0.0001 1-acylglycerol-3P-13-eicose + 0.0001 1-acylglycerol-3P-13-octade + 0.0001 1-acylglycerol-3P-15-tetra + 0.0081 1-acylglycerol-3P-4,7,10,13,16,19-doco + 0.0016 1-acylglycerol-3P-4,7,10,13,16-docosa + 0.0003 1-acylglycerol-3P-5,8,11,14,17-eico + 0.0001 1-acylglycerol-3P-5,8,11-eico + 0.0001 1-acylglycerol-3P-5-tetrade + 0.0001 1-acylglycerol-3P-6,9,12,15,18,21-tetra + 0.0001 1-acylglycerol-3P-6,9,12,15,18-tetraco + 0.0025 1-acylglycerol-3P-6,9,12,15-octa + 0.0001 1-acylglycerol-3P-6,9-octa + 0.0018 1-acylglycerol-3P-7,10,13,16,19-docosa + 0.0032 1-acylglycerol-3P-7,10,13,16-docosa + 0.0229 1-acylglycerol-3P-7-hexade + 0.0001 1-acylglycerol-3P-7-octade + 0.0001 1-acylglycerol-3P-7-tetrade + 0.0001 1-acylglycerol-3P-8,11,14,17-eico + 0.0001 1-acylglycerol-3P-8,11-eico + 0.0001 1-acylglycerol-3P-9,12,15,18,21-tetra + 0.0001 1-acylglycerol-3P-9,12,15,18-tetraco + 0.0001 1-acylglycerol-3P-9-eicose + 0.0001 1-acylglycerol-3P-9-heptade + 0.0001 1-acylglycerol-3P-9-octade + 0.0001 1-acylglycerol-3P-9-tetrade + 0.0521 1-acylglycerol-3P-arach + 0.0217 1-acylglycerol-3P-cis-vac + 0.0023 1-acylglycerol-3P-dihomo-gamma + 0.0001 1-acylglycerol-3P-docosa + 0.0001 1-acylglycerol-3P-eico + 0.003 1-acylglycerol-3P-gamma-lin + 0.0001 1-acylglycerol-3P-heneico + 0.0001 1-acylglycerol-3P-heptade + 0.0001 1-acylglycerol-3P-hexacosa + 0.0001 1-acylglycerol-3P-hexecose + 0.0001 1-acylglycerol-3P-laur + 0.281 1-acylglycerol-3P-lin + 0.0119 1-acylglycerol-3P-linolen + 0.0024 1-acylglycerol-3P-myrist + 0.0001 1-acylglycerol-3P-nanode + 0.4226 1-acylglycerol-3P-ol + 0.12 1-acylglycerol-3P-palm + 0.0001 1-acylglycerol-3P-palmn + 0.0001 1-acylglycerol-3P-pentade + 0.0384 1-acylglycerol-3P-stea + 0.0001 1-acylglycerol-3P-tetraco + 0.0001 1-acylglycerol-3P-trico + 0.0001 1-acylglycerol-3P-tridec -> 1-acylglycerol-3P-bile-PC pool in the cytosol. HMR_0561, no gene assigned.
- fatty acid-LD-TG1 pool -> 0.0001 (10Z)-heptadecenoic acid + 0.0001 (11Z,14Z)-eicosadienoic acid + 0.0001 (11Z,14Z,17Z)-eicosatrienoic acid + 0.0001 (13Z)-eicosenoic acid + 0.0001 (13Z)-octadecenoic acid + 0.0001 (13Z,16Z)-docosadienoic acid + 0.0001 (4Z,7Z,10Z,13Z,16Z)-DPA + 0.0001 (6Z,9Z)-octadecadienoic acid + 0.0001 (6Z,9Z,12Z,15Z,18Z)-TPA + 0.0001 (6Z,9Z,12Z,15Z,18Z,21Z)-THA + 0.0001 (7Z)-octadecenoic acid + 0.0001 (7Z)-tetradecenoic acid + 0.0001 (9E)-tetradecenoic acid + 0.0001 (9Z,12Z,15Z,18Z)-TTA + 0.0001 (9Z,12Z,15Z,18Z,21Z)-TPA + 0.0001 10,13,16,19-docosatetraenoic acid + 0.0001 10,13,16-docosatriynoic acid + 0.0001 12,15,18,21-tetracosatetraenoic acid + 0.0001 13,16,19-docosatrienoic acid + 0.0001 7-palmitoleic acid + 0.0001 8,11-eicosadienoic acid + 0.0001 9-eicosenoic acid + 0.0001 9-heptadecylenic acid + 0.0001 adrenic acid + 0.0024 arachidonate + 0.0001 behenic acid + 0.0001 cerotic acid + 0.0001 cis-cetoleic acid + 0.0001 cis-erucic acid + 0.0001 cis-gondoic acid + 0.0208 cis-vaccenic acid + 0.0005 DHA + 0.0013 dihomo-gamma-linolenate + 0.0017 DPA + 0.0001 eicosanoate + 0.0001 elaidate + 0.0013 EPA + 0.0048 gamma-linolenate + 0.0001 henicosanoic acid + 0.0001 lauric acid + 0.0001 lignocerate + 0.0741 linoleate + 0.0037 linolenate + 0.0001 margaric acid + 0.0001 mead acid + 0.0096 myristic acid + 0.0001 nervonic acid + 0.0001 nonadecylic acid + 0.122 oleate + 0.0001 omega-3-arachidonic acid + 0.64 palmitate + 0.0286 palmitolate + 0.0001 pentadecylic acid + 0.0001 physeteric acid + 0.082 stearate + 0.0028 stearidonic acid + 0.0001 tricosanoic acid + 0.0001 tridecylic acid + 0.0001 ximenic acid in the cytosol. HMR_0685, no gene assigned.
- 0.0005 (10Z)-heptadecenoic acid + 0.0005 (11Z,14Z)-eicosadienoic acid + 0.0005 (11Z,14Z,17Z)-eicosatrienoic acid + 0.0005 (13Z)-eicosenoic acid + 0.0005 (13Z)-octadecenoic acid + 0.0005 (13Z,16Z)-docosadienoic acid + 0.0039 (4Z,7Z,10Z,13Z,16Z)-DPA + 0.0005 (6Z,9Z)-octadecadienoic acid + 0.0005 (6Z,9Z,12Z,15Z,18Z)-TPA + 0.0005 (6Z,9Z,12Z,15Z,18Z,21Z)-THA + 0.0005 (7Z)-octadecenoic acid + 0.0005 (7Z)-tetradecenoic acid + 0.0005 (9E)-tetradecenoic acid + 0.0005 (9Z,12Z,15Z,18Z)-TTA + 0.0005 (9Z,12Z,15Z,18Z,21Z)-TPA + 0.0005 10,13,16,19-docosatetraenoic acid + 0.0005 10,13,16-docosatriynoic acid + 0.0005 12,15,18,21-tetracosatetraenoic acid + 0.0005 13,16,19-docosatrienoic acid + 0.0005 7-palmitoleic acid + 0.0005 8,11-eicosadienoic acid + 0.0005 9-eicosenoic acid + 0.0005 9-heptadecylenic acid + 0.0011 adrenic acid + 0.0709 arachidonate + 0.0005 behenic acid + 0.0005 cerotic acid + 0.0005 cis-cetoleic acid + 0.0005 cis-erucic acid + 0.0005 cis-gondoic acid + 0.0271 cis-vaccenic acid + 0.0252 DHA + 0.0228 dihomo-gamma-linolenate + 0.0056 DPA + 0.0005 eicosanoate + 0.0005 elaidate + 0.0109 EPA + 0.0036 gamma-linolenate + 0.0005 henicosanoic acid + 0.0005 lauric acid + 0.0005 lignocerate + 0.2479 linoleate + 0.0047 linolenate + 0.0005 margaric acid + 0.0005 mead acid + 0.0054 myristic acid + 0.0005 nervonic acid + 0.0005 nonadecylic acid + 0.1143 oleate + 0.0178 omega-3-arachidonic acid + 0.2781 palmitate + 0.0105 palmitolate + 0.0005 pentadecylic acid + 0.0005 physeteric acid + 0.1271 stearate + 0.0026 stearidonic acid + 0.0005 tricosanoic acid + 0.0005 tridecylic acid + 0.0005 ximenic acid -> fatty acid-LD-PC pool in the cytosol. (reversible), no gene assigned.
- fatty acid-LD-PC pool -> 0.0005 (10Z)-heptadecenoic acid + 0.0005 (11Z,14Z)-eicosadienoic acid + 0.0005 (11Z,14Z,17Z)-eicosatrienoic acid + 0.0005 (13Z)-eicosenoic acid + 0.0005 (13Z)-octadecenoic acid + 0.0005 (13Z,16Z)-docosadienoic acid + 0.0039 (4Z,7Z,10Z,13Z,16Z)-DPA + 0.0005 (6Z,9Z)-octadecadienoic acid + 0.0005 (6Z,9Z,12Z,15Z,18Z)-TPA + 0.0005 (6Z,9Z,12Z,15Z,18Z,21Z)-THA + 0.0005 (7Z)-octadecenoic acid + 0.0005 (7Z)-tetradecenoic acid + 0.0005 (9E)-tetradecenoic acid + 0.0005 (9Z,12Z,15Z,18Z)-TTA + 0.0005 (9Z,12Z,15Z,18Z,21Z)-TPA + 0.0005 10,13,16,19-docosatetraenoic acid + 0.0005 10,13,16-docosatriynoic acid + 0.0005 12,15,18,21-tetracosatetraenoic acid + 0.0005 13,16,19-docosatrienoic acid + 0.0005 7-palmitoleic acid + 0.0005 8,11-eicosadienoic acid + 0.0005 9-eicosenoic acid + 0.0005 9-heptadecylenic acid + 0.0011 adrenic acid + 0.0709 arachidonate + 0.0005 behenic acid + 0.0005 cerotic acid + 0.0005 cis-cetoleic acid + 0.0005 cis-erucic acid + 0.0005 cis-gondoic acid + 0.0271 cis-vaccenic acid + 0.0252 DHA + 0.0228 dihomo-gamma-linolenate + 0.0056 DPA + 0.0005 eicosanoate + 0.0005 elaidate + 0.0109 EPA + 0.0036 gamma-linolenate + 0.0005 henicosanoic acid + 0.0005 lauric acid + 0.0005 lignocerate + 0.2479 linoleate + 0.0047 linolenate + 0.0005 margaric acid + 0.0005 mead acid + 0.0054 myristic acid + 0.0005 nervonic acid + 0.0005 nonadecylic acid + 0.1143 oleate + 0.0178 omega-3-arachidonic acid + 0.2781 palmitate + 0.0105 palmitolate + 0.0005 pentadecylic acid + 0.0005 physeteric acid + 0.1271 stearate + 0.0026 stearidonic acid + 0.0005 tricosanoic acid + 0.0005 tridecylic acid + 0.0005 ximenic acid in the cytosol. HMR_0688, no gene assigned.
- 0.002 (10Z)-heptadecenoic acid + 0.002 (11Z,14Z)-eicosadienoic acid + 0.002 (11Z,14Z,17Z)-eicosatrienoic acid + 0.002 (13Z)-eicosenoic acid + 0.002 (13Z)-octadecenoic acid + 0.002 (13Z,16Z)-docosadienoic acid + 0.002 (4Z,7Z,10Z,13Z,16Z)-DPA + 0.002 (6Z,9Z)-octadecadienoic acid + 0.002 (6Z,9Z,12Z,15Z,18Z)-TPA + 0.002 (6Z,9Z,12Z,15Z,18Z,21Z)-THA + 0.002 (7Z)-octadecenoic acid + 0.002 (7Z)-tetradecenoic acid + 0.002 (9E)-tetradecenoic acid + 0.002 (9Z,12Z,15Z,18Z)-TTA + 0.002 (9Z,12Z,15Z,18Z,21Z)-TPA + 0.002 10,13,16,19-docosatetraenoic acid + 0.002 10,13,16-docosatriynoic acid + 0.002 12,15,18,21-tetracosatetraenoic acid + 0.002 13,16,19-docosatrienoic acid + 0.002 7-palmitoleic acid + 0.002 8,11-eicosadienoic acid + 0.002 9-eicosenoic acid + 0.002 9-heptadecylenic acid + 0.002 adrenic acid + 0.0136 arachidonate + 0.002 behenic acid + 0.002 cerotic acid + 0.002 cis-cetoleic acid + 0.002 cis-erucic acid + 0.002 cis-gondoic acid + 0.0453 cis-vaccenic acid + 0.003 DHA + 0.002 dihomo-gamma-linolenate + 0.002 DPA + 0.002 eicosanoate + 0.002 elaidate + 0.0068 EPA + 0.002 gamma-linolenate + 0.002 henicosanoic acid + 0.002 lauric acid + 0.002 lignocerate + 0.025 linoleate + 0.0075 linolenate + 0.002 margaric acid + 0.002 mead acid + 0.011 myristic acid + 0.002 nervonic acid + 0.002 nonadecylic acid + 0.061 oleate + 0.002 omega-3-arachidonic acid + 0.557 palmitate + 0.0358 palmitolate + 0.002 pentadecylic acid + 0.002 physeteric acid + 0.138 stearate + 0.002 stearidonic acid + 0.002 tricosanoic acid + 0.002 tridecylic acid + 0.002 ximenic acid -> fatty acid-LD-SM pool in the cytosol. (reversible), no gene assigned.
- fatty acid-LD-SM pool -> 0.002 (10Z)-heptadecenoic acid + 0.002 (11Z,14Z)-eicosadienoic acid + 0.002 (11Z,14Z,17Z)-eicosatrienoic acid + 0.002 (13Z)-eicosenoic acid + 0.002 (13Z)-octadecenoic acid + 0.002 (13Z,16Z)-docosadienoic acid + 0.002 (4Z,7Z,10Z,13Z,16Z)-DPA + 0.002 (6Z,9Z)-octadecadienoic acid + 0.002 (6Z,9Z,12Z,15Z,18Z)-TPA + 0.002 (6Z,9Z,12Z,15Z,18Z,21Z)-THA + 0.002 (7Z)-octadecenoic acid + 0.002 (7Z)-tetradecenoic acid + 0.002 (9E)-tetradecenoic acid + 0.002 (9Z,12Z,15Z,18Z)-TTA + 0.002 (9Z,12Z,15Z,18Z,21Z)-TPA + 0.002 10,13,16,19-docosatetraenoic acid + 0.002 10,13,16-docosatriynoic acid + 0.002 12,15,18,21-tetracosatetraenoic acid + 0.002 13,16,19-docosatrienoic acid + 0.002 7-palmitoleic acid + 0.002 8,11-eicosadienoic acid + 0.002 9-eicosenoic acid + 0.002 9-heptadecylenic acid + 0.002 adrenic acid + 0.0136 arachidonate + 0.002 behenic acid + 0.002 cerotic acid + 0.002 cis-cetoleic acid + 0.002 cis-erucic acid + 0.002 cis-gondoic acid + 0.0453 cis-vaccenic acid + 0.003 DHA + 0.002 dihomo-gamma-linolenate + 0.002 DPA + 0.002 eicosanoate + 0.002 elaidate + 0.0068 EPA + 0.002 gamma-linolenate + 0.002 henicosanoic acid + 0.002 lauric acid + 0.002 lignocerate + 0.025 linoleate + 0.0075 linolenate + 0.002 margaric acid + 0.002 mead acid + 0.011 myristic acid + 0.002 nervonic acid + 0.002 nonadecylic acid + 0.061 oleate + 0.002 omega-3-arachidonic acid + 0.557 palmitate + 0.0358 palmitolate + 0.002 pentadecylic acid + 0.002 physeteric acid + 0.138 stearate + 0.002 stearidonic acid + 0.002 tricosanoic acid + 0.002 tridecylic acid + 0.002 ximenic acid in the cytosol. HMR_0692, no gene assigned.
- fatty acid-LD-TG2 pool -> 0.0001 (10Z)-heptadecenoic acid + 0.0001 (11Z,14Z)-eicosadienoic acid + 0.0001 (11Z,14Z,17Z)-eicosatrienoic acid + 0.0001 (13Z)-eicosenoic acid + 0.0001 (13Z)-octadecenoic acid + 0.0001 (13Z,16Z)-docosadienoic acid + 0.0016 (4Z,7Z,10Z,13Z,16Z)-DPA + 0.0001 (6Z,9Z)-octadecadienoic acid + 0.0001 (6Z,9Z,12Z,15Z,18Z)-TPA + 0.0001 (6Z,9Z,12Z,15Z,18Z,21Z)-THA + 0.0001 (7Z)-octadecenoic acid + 0.0001 (7Z)-tetradecenoic acid + 0.0001 (9E)-tetradecenoic acid + 0.0001 (9Z,12Z,15Z,18Z)-TTA + 0.0001 (9Z,12Z,15Z,18Z,21Z)-TPA + 0.0001 10,13,16,19-docosatetraenoic acid + 0.0001 10,13,16-docosatriynoic acid + 0.0001 12,15,18,21-tetracosatetraenoic acid + 0.0001 13,16,19-docosatrienoic acid + 0.0001 7-palmitoleic acid + 0.0001 8,11-eicosadienoic acid + 0.0001 9-eicosenoic acid + 0.0001 9-heptadecylenic acid + 0.0032 adrenic acid + 0.0521 arachidonate + 0.0001 behenic acid + 0.0001 cerotic acid + 0.0001 cis-cetoleic acid + 0.0001 cis-erucic acid + 0.0001 cis-gondoic acid + 0.0217 cis-vaccenic acid + 0.0081 DHA + 0.0023 dihomo-gamma-linolenate + 0.0018 DPA + 0.0001 eicosanoate + 0.0001 elaidate + 0.0003 EPA + 0.003 gamma-linolenate + 0.0001 henicosanoic acid + 0.0001 lauric acid + 0.0001 lignocerate + 0.281 linoleate + 0.0119 linolenate + 0.0001 margaric acid + 0.0001 mead acid + 0.0024 myristic acid + 0.0001 nervonic acid + 0.0001 nonadecylic acid + 0.4226 oleate + 0.0001 omega-3-arachidonic acid + 0.12 palmitate + 0.0229 palmitolate + 0.0001 pentadecylic acid + 0.0001 physeteric acid + 0.0384 stearate + 0.0025 stearidonic acid + 0.0001 tricosanoic acid + 0.0001 tridecylic acid + 0.0001 ximenic acid in the cytosol. HMR_0686, no gene assigned.
- fatty acid-LD-TG3 pool -> 0.0001 (10Z)-heptadecenoic acid + 0.0001 (11Z,14Z)-eicosadienoic acid + 0.0001 (11Z,14Z,17Z)-eicosatrienoic acid + 0.0001 (13Z)-eicosenoic acid + 0.0001 (13Z)-octadecenoic acid + 0.0001 (13Z,16Z)-docosadienoic acid + 0.0011 (4Z,7Z,10Z,13Z,16Z)-DPA + 0.0001 (6Z,9Z)-octadecadienoic acid + 0.0001 (6Z,9Z,12Z,15Z,18Z)-TPA + 0.0001 (6Z,9Z,12Z,15Z,18Z,21Z)-THA + 0.0001 (7Z)-octadecenoic acid + 0.0001 (7Z)-tetradecenoic acid + 0.0001 (9E)-tetradecenoic acid + 0.0001 (9Z,12Z,15Z,18Z)-TTA + 0.0001 (9Z,12Z,15Z,18Z,21Z)-TPA + 0.0001 10,13,16,19-docosatetraenoic acid + 0.0001 10,13,16-docosatriynoic acid + 0.0001 12,15,18,21-tetracosatetraenoic acid + 0.0001 13,16,19-docosatrienoic acid + 0.0001 7-palmitoleic acid + 0.0001 8,11-eicosadienoic acid + 0.0001 9-eicosenoic acid + 0.0001 9-heptadecylenic acid + 0.0022 adrenic acid + 0.0264 arachidonate + 0.0001 behenic acid + 0.0001 cerotic acid + 0.0001 cis-cetoleic acid + 0.0001 cis-erucic acid + 0.0001 cis-gondoic acid + 0.0194 cis-vaccenic acid + 0.0221 DHA + 0.0141 dihomo-gamma-linolenate + 0.0038 DPA + 0.0001 eicosanoate + 0.0001 elaidate + 0.0035 EPA + 0.0081 gamma-linolenate + 0.0001 henicosanoic acid + 0.0001 lauric acid + 0.0001 lignocerate + 0.278 linoleate + 0.0023 linolenate + 0.0001 margaric acid + 0.0001 mead acid + 0.003 myristic acid + 0.0001 nervonic acid + 0.0001 nonadecylic acid + 0.4519 oleate + 0.0001 omega-3-arachidonic acid + 0.0849 palmitate + 0.014 palmitolate + 0.0001 pentadecylic acid + 0.0001 physeteric acid + 0.0584 stearate + 0.0026 stearidonic acid + 0.0001 tricosanoic acid + 0.0001 tridecylic acid + 0.0001 ximenic acid in the cytosol. HMR_0687, no gene assigned.
- fatty acid-LD-PE pool -> 0.0005 (10Z)-heptadecenoic acid + 0.0005 (11Z,14Z)-eicosadienoic acid + 0.0005 (11Z,14Z,17Z)-eicosatrienoic acid + 0.0005 (13Z)-eicosenoic acid + 0.0005 (13Z)-octadecenoic acid + 0.0005 (13Z,16Z)-docosadienoic acid + 0.0052 (4Z,7Z,10Z,13Z,16Z)-DPA + 0.0005 (6Z,9Z)-octadecadienoic acid + 0.0005 (6Z,9Z,12Z,15Z,18Z)-TPA + 0.0005 (6Z,9Z,12Z,15Z,18Z,21Z)-THA + 0.0005 (7Z)-octadecenoic acid + 0.0005 (7Z)-tetradecenoic acid + 0.0005 (9E)-tetradecenoic acid + 0.0005 (9Z,12Z,15Z,18Z)-TTA + 0.0005 (9Z,12Z,15Z,18Z,21Z)-TPA + 0.0005 10,13,16,19-docosatetraenoic acid + 0.0005 10,13,16-docosatriynoic acid + 0.0005 12,15,18,21-tetracosatetraenoic acid + 0.0005 13,16,19-docosatrienoic acid + 0.0005 7-palmitoleic acid + 0.0005 8,11-eicosadienoic acid + 0.0005 9-eicosenoic acid + 0.0005 9-heptadecylenic acid + 0.0007 adrenic acid + 0.2125 arachidonate + 0.0005 behenic acid + 0.0005 cerotic acid + 0.0005 cis-cetoleic acid + 0.0005 cis-erucic acid + 0.0005 cis-gondoic acid + 0.0285 cis-vaccenic acid + 0.0459 DHA + 0.0411 dihomo-gamma-linolenate + 0.0067 DPA + 0.0005 eicosanoate + 0.0005 elaidate + 0.0221 EPA + 0.0011 gamma-linolenate + 0.0005 henicosanoic acid + 0.0005 lauric acid + 0.0005 lignocerate + 0.1312 linoleate + 0.0166 linolenate + 0.0005 margaric acid + 0.0005 mead acid + 0.0319 myristic acid + 0.0005 nervonic acid + 0.0005 nonadecylic acid + 0.0619 oleate + 0.0163 omega-3-arachidonic acid + 0.1243 palmitate + 0.0327 palmitolate + 0.0005 pentadecylic acid + 0.0005 physeteric acid + 0.1983 stearate + 0.0025 stearidonic acid + 0.0005 tricosanoic acid + 0.0005 tridecylic acid + 0.0005 ximenic acid in the cytosol. HMR_0689, no gene assigned.
- fatty acid-LD-PS pool -> 0.0005 (10Z)-heptadecenoic acid + 0.0005 (11Z,14Z)-eicosadienoic acid + 0.0005 (11Z,14Z,17Z)-eicosatrienoic acid + 0.0005 (13Z)-eicosenoic acid + 0.0005 (13Z)-octadecenoic acid + 0.0005 (13Z,16Z)-docosadienoic acid + 0.0055 (4Z,7Z,10Z,13Z,16Z)-DPA + 0.0005 (6Z,9Z)-octadecadienoic acid + 0.0005 (6Z,9Z,12Z,15Z,18Z)-TPA + 0.0005 (6Z,9Z,12Z,15Z,18Z,21Z)-THA + 0.0005 (7Z)-octadecenoic acid + 0.0005 (7Z)-tetradecenoic acid + 0.0005 (9E)-tetradecenoic acid + 0.0005 (9Z,12Z,15Z,18Z)-TTA + 0.0005 (9Z,12Z,15Z,18Z,21Z)-TPA + 0.0005 10,13,16,19-docosatetraenoic acid + 0.0005 10,13,16-docosatriynoic acid + 0.0005 12,15,18,21-tetracosatetraenoic acid + 0.0005 13,16,19-docosatrienoic acid + 0.0005 7-palmitoleic acid + 0.0005 8,11-eicosadienoic acid + 0.0005 9-eicosenoic acid + 0.0005 9-heptadecylenic acid + 0.0043 adrenic acid + 0.2005 arachidonate + 0.0005 behenic acid + 0.0005 cerotic acid + 0.0005 cis-cetoleic acid + 0.0005 cis-erucic acid + 0.0005 cis-gondoic acid + 0.0131 cis-vaccenic acid + 0.0931 DHA + 0.0089 dihomo-gamma-linolenate + 0.0329 DPA + 0.0005 eicosanoate + 0.0005 elaidate + 0.0286 EPA + 0.0011 gamma-linolenate + 0.0005 henicosanoic acid + 0.0005 lauric acid + 0.0005 lignocerate + 0.0177 linoleate + 0.0035 linolenate + 0.0005 margaric acid + 0.0005 mead acid + 0.0055 myristic acid + 0.0005 nervonic acid + 0.0005 nonadecylic acid + 0.0323 oleate + 0.0174 omega-3-arachidonic acid + 0.0337 palmitate + 0.0058 palmitolate + 0.0005 pentadecylic acid + 0.0005 physeteric acid + 0.4731 stearate + 0.0025 stearidonic acid + 0.0005 tricosanoic acid + 0.0005 tridecylic acid + 0.0005 ximenic acid in the cytosol. HMR_0690, no gene assigned.
- fatty acid-LD-PI pool -> 0.0005 (10Z)-heptadecenoic acid + 0.0005 (11Z,14Z)-eicosadienoic acid + 0.0005 (11Z,14Z,17Z)-eicosatrienoic acid + 0.0005 (13Z)-eicosenoic acid + 0.0005 (13Z)-octadecenoic acid + 0.0005 (13Z,16Z)-docosadienoic acid + 0.0124 (4Z,7Z,10Z,13Z,16Z)-DPA + 0.0005 (6Z,9Z)-octadecadienoic acid + 0.0005 (6Z,9Z,12Z,15Z,18Z)-TPA + 0.0005 (6Z,9Z,12Z,15Z,18Z,21Z)-THA + 0.0005 (7Z)-octadecenoic acid + 0.0005 (7Z)-tetradecenoic acid + 0.0005 (9E)-tetradecenoic acid + 0.0005 (9Z,12Z,15Z,18Z)-TTA + 0.0005 (9Z,12Z,15Z,18Z,21Z)-TPA + 0.0005 10,13,16,19-docosatetraenoic acid + 0.0005 10,13,16-docosatriynoic acid + 0.0005 12,15,18,21-tetracosatetraenoic acid + 0.0005 13,16,19-docosatrienoic acid + 0.0005 7-palmitoleic acid + 0.0005 8,11-eicosadienoic acid + 0.0005 9-eicosenoic acid + 0.0005 9-heptadecylenic acid + 0.0031 adrenic acid + 0.2118 arachidonate + 0.0005 behenic acid + 0.0005 cerotic acid + 0.0005 cis-cetoleic acid + 0.0005 cis-erucic acid + 0.0005 cis-gondoic acid + 0.0266 cis-vaccenic acid + 0.0269 DHA + 0.0228 dihomo-gamma-linolenate + 0.0101 DPA + 0.0005 eicosanoate + 0.0005 elaidate + 0.0043 EPA + 0.0012 gamma-linolenate + 0.0005 henicosanoic acid + 0.0005 lauric acid + 0.0005 lignocerate + 0.0678 linoleate + 0.0019 linolenate + 0.0005 margaric acid + 0.0005 mead acid + 0.0056 myristic acid + 0.0005 nervonic acid + 0.0005 nonadecylic acid + 0.136 oleate + 0.0179 omega-3-arachidonic acid + 0.0678 palmitate + 0.0053 palmitolate + 0.0005 pentadecylic acid + 0.0005 physeteric acid + 0.3553 stearate + 0.0027 stearidonic acid + 0.0005 tricosanoic acid + 0.0005 tridecylic acid + 0.0005 ximenic acid in the cytosol. HMR_0691, no gene assigned.
- 4(R)-hydroxy-dodec-(6Z)-enoate + CoA -> (2E)-dodecenoyl-CoA + 2 H+ + O2 in the mitochondria. HMR_1185, no gene assigned.
- 4(S)-hydroxy-dodec-(6Z)-enoate + CoA -> (2E)-dodecenoyl-CoA + 2 H+ + O2 in the mitochondria. HMR_1227, no gene assigned.
- HDL remnant -> 2 apoA1 + 20 cholesterol + 160 cholesterol-ester pool + 90 PC-LD pool + 25 PE-LD pool + 30 PS-LD pool + 75 SM pool in the lysosome. HMR_5233, no gene assigned.
- 2 apoA1 + 20 cholesterol + 160 cholesterol-ester pool + 90 PC-LD pool + 25 PE-LD pool + 30 PS-LD pool + 75 SM pool -> HDL in the endoplasmic reticulum. HMR_5234, no gene assigned.
- LDL remnant -> 25 2-lysolecithin pool + apoB100 + 110 CDP-diacylglycerol-LD-PI pool + 680 cholesterol + 1515 cholesterol-ester pool + 425 PC-LD pool + 30 PE-LD pool + 160 SM pool in the lysosome. HMR_5238, no gene assigned.
- 25 2-lysolecithin pool + apoB100 + 110 CDP-diacylglycerol-LD-PI pool + 680 cholesterol + 1515 cholesterol-ester pool + 425 PC-LD pool + 30 PE-LD pool + 160 SM pool -> LDL in the endoplasmic reticulum. HMR_5239, no gene assigned.
- VLDL remnant -> 165 2-lysolecithin pool + apoB100 + 7 apoE + 500 cholesterol + 1645 cholesterol-ester pool + 2165 PC-LD pool + 185 PE-LD pool + PI pool + 755 SM pool in the lysosome. HMR_5243, no gene assigned.
- 165 2-lysolecithin pool + apoB100 + 7 apoE + 500 cholesterol + 1645 cholesterol-ester pool + 2165 PC-LD pool + 185 PE-LD pool + PI pool + 755 SM pool + 10385 TAG-LD pool -> VLDL in the endoplasmic reticulum. HMR_5244, no gene assigned.
- chylomicron remnant [lysosome] -> 2-lysolecithin pool [lysosome] + apoB48 [lysosome] + apoE [lysosome] + 2 cholesterol [lysosome] + 3 cholesterol-ester pool [lysosome] + PC-LD pool [lysosome] + PE-LD pool [lysosome] + PI pool [lysosome] + PS-LD pool [lysosome] + SM pool [cytosol] + 90 TAG-LD pool [lysosome]. HMR_5247, no gene assigned.
- 0.19 1,2-diacylglycerol-LD-TAG pool + 0.0014 1-acyl-PE pool + 0.0024 1-radyl-2-acyl-sn-glycero-3-phosphocholine + 0.0006 2-lysolecithin pool + 0.005 cholesterol + 0.34 cholesterol-ester pool + 0.005 fatty acid-LD-TG1 pool + 0.0008 O-1-alk-1-enyl-2-acyl-sn-glycero-3-phosphoethanolamine + 0.0092 PC-LD pool + 0.0034 PE-LD pool + 0.0016 PI pool + 0.0002 PS-LD pool + 0.0004 SM pool + 0.44 TAG-LD pool -> lipid droplet in the cytosol. HMR_0031, encoded by (PLIN3) or (FITM1) or (PLIN2) or (PLIN4) or (PLIN1) or (BSCL2) or (CIDEA) or (FITM2).
- fatty acid-LD-PC pool -> 0.0005 (10Z)-heptadecenoic acid + 0.0005 (11Z,14Z)-eicosadienoic acid + 0.0005 (11Z,14Z,17Z)-eicosatrienoic acid + 0.0005 (13Z)-eicosenoic acid + 0.0005 (13Z)-octadecenoic acid + 0.0005 (13Z,16Z)-docosadienoic acid + 0.0039 (4Z,7Z,10Z,13Z,16Z)-DPA + 0.0005 (6Z,9Z)-octadecadienoic acid + 0.0005 (6Z,9Z,12Z,15Z,18Z)-TPA + 0.0005 (6Z,9Z,12Z,15Z,18Z,21Z)-THA + 0.0005 (7Z)-octadecenoic acid + 0.0005 (7Z)-tetradecenoic acid + 0.0005 (9E)-tetradecenoic acid + 0.0005 (9Z,12Z,15Z,18Z)-TTA + 0.0005 (9Z,12Z,15Z,18Z,21Z)-TPA + 0.0005 10,13,16,19-docosatetraenoic acid + 0.0005 10,13,16-docosatriynoic acid + 0.0005 12,15,18,21-tetracosatetraenoic acid + 0.0005 13,16,19-docosatrienoic acid + 0.0005 7-palmitoleic acid + 0.0005 8,11-eicosadienoic acid + 0.0005 9-eicosenoic acid + 0.0005 9-heptadecylenic acid + 0.0011 adrenic acid + 0.0709 arachidonate + 0.0005 behenic acid + 0.0005 cerotic acid + 0.0005 cis-cetoleic acid + 0.0005 cis-erucic acid + 0.0005 cis-gondoic acid + 0.0271 cis-vaccenic acid + 0.0252 DHA + 0.0228 dihomo-gamma-linolenate + 0.0056 DPA + 0.0005 eicosanoate + 0.0005 elaidate + 0.0109 EPA + 0.0036 gamma-linolenate + 0.0005 henicosanoic acid + 0.0005 lauric acid + 0.0005 lignocerate + 0.2479 linoleate + 0.0047 linolenate + 0.0005 margaric acid + 0.0005 mead acid + 0.0054 myristic acid + 0.0005 nervonic acid + 0.0005 nonadecylic acid + 0.1143 oleate + 0.0178 omega-3-arachidonic acid + 0.2781 palmitate + 0.0105 palmitolate + 0.0005 pentadecylic acid + 0.0005 physeteric acid + 0.1271 stearate + 0.0026 stearidonic acid + 0.0005 tricosanoic acid + 0.0005 tridecylic acid + 0.0005 ximenic acid in the endoplasmic reticulum. HMR_5257, no gene assigned.
- TAG-extraction -> 0.5 TAG-chylomicron pool + 0.5 TAG-VLDL pool in the extracellular. HMR_9022, no gene assigned.